Valine, leucine and isoleucine degradation in Clostridium sp. SS2/1
Subsystem of Clostridium sp. SS2/1 (cgj-tang/MAMBO_MCMC_run), a genome-scale metabolic model of Clostridium sp. SS2/1. It holds 3 reactions and 3 genes.
The model file names no subsystems; reactions are grouped by the subsystem or pathway that their identifiers have in BiGG, VMH, KEGG or MetaCyc, so a group may be only a fragment of its pathway.

1. 3-hydroxyacyl-CoA dehydratase (3-hydroxyisobutyryl-CoA) (ECOAH12), EC 4.2.1.17
   2-Methylprop-2-enoyl-CoA + H2O -> (S)-3-Hydroxyisobutyryl-CoA  (cytosol)
   Genes: 0000000.0.peg.202

2. 3-hydroxyacyl-CoA dehydrogenase (2-Methylacetoacetyl-CoA) (HACD9), EC 1.1.1.35
   (2S,3S)-3-hydroxy-2-methylbutanoyl-CoA(4-) + NAD+ <-> 2-methylacetoacetyl-CoA(4-) + H+ + NADH  (cytosol)
   Genes: 0000000.0.peg.1376

3. 2-Methylacetyl-CoA thiolase (MACCOAT), EC 2.3.1.16
   2-methylacetoacetyl-CoA(4-) + CoA -> Acetyl-CoA + Propanoyl-CoA  (cytosol)
   Genes: 0000000.0.peg.1378

Genes: 0000000.0.peg.202, 0000000.0.peg.1376, 0000000.0.peg.1378